tissueModel_scramble (opencobra/cobratoolbox): Vitamin B6 Metabolism
Organism: Homo sapiens
7 reactions and 3 genes.

1. Pyridoxamine kinase, EC 2.7.1.35
   ATP C10H12N5O13P3 + Pyridoxamine -> ADP C10H12N5O10P2 + H+ + Pyridoxamine 5'-phosphate  (cytosol)
   Genes: PDXK

2. PDX5PO
   Hydrogen peroxide + Pyridoxal 5'-phosphate -> O2 + Pyridoxine 5'-phosphate  (cytosol)
   Genes: PNPO

3. Pyridoxine 5-phosphate phosphatase, EC 3.1.3.74
   H2O + Pyridoxine 5'-phosphate -> Phosphate + Pyridoxine  (cytosol)
   Genes: PDXP

4. Pyridoxine kinase, EC 2.7.1.35
   ATP C10H12N5O13P3 + Pyridoxine -> ADP C10H12N5O10P2 + H+ + Pyridoxine 5'-phosphate  (cytosol)
   Genes: PDXK

5. PYAM5POr
   Hydrogen peroxide + Ammonium + Pyridoxal 5'-phosphate -> H2O + O2 + Pyridoxamine 5'-phosphate  (cytosol)
   Genes: PNPO

6. Pyridoxal kinase, EC 2.7.1.35
   ATP C10H12N5O13P3 + Pyridoxal -> ADP C10H12N5O10P2 + H+ + Pyridoxal 5'-phosphate  (cytosol)
   Genes: PDXK

7. Pyridoxal 5-phosphate phosphatase, EC 3.1.3.74
   H2O + Pyridoxal 5'-phosphate -> Phosphate + Pyridoxal  (cytosol)
   Genes: PDXP

Genes: PNPO, PDXP, PDXK